Plant polysaccharide degradation in Lactobacillus gastricus PS3
Subsystem of AGORA 1.03 Lactobacillus gastricus PS3, a genome-scale metabolic model of Lactobacillus gastricus PS3. It holds 6 reactions and 4 genes.

1. Alpha-galactosidase (EC 3.2.1.22)
   Water + mannotriose (beta-1,4) <-> D-Galactose + Melibiose  (cytosol)
   Genes: g.24613.CDS.796

2. a-galactosidase (stachyose)
   Water + Stachyose <-> D-Galactose + Raffinose  (cytosol)
   Genes: g.24613.CDS.796

3. Raffinose galactohydrolase, EC 3.2.1, 3.2.1.22
   Water + Raffinose -> D-Galactose + Sucrose  (cytosol)
   Genes: g.24613.CDS.796

4. sucrose hydrolyzing enzyme, EC 2.4.1.10, 2.4.1.4, 2.4.1.9
   Water + Sucrose -> D-Fructose + D-glucose  (cytosol)
   Genes: g.24613.CDS.706

5. raffinose hydrolyzing enzyme, EC 3.2.1.26
   Water + Raffinose -> D-Fructose + Melibiose  (cytosol)
   Genes: g.24613.CDS.1484 or g.24613.CDS.1648

6. a-galactosidase (melibiose), EC 3.2.1.22
   Water + Melibiose -> D-Galactose + D-glucose  (cytosol)
   Genes: g.24613.CDS.796